GCF_000203855.3_ASM20385v3_genomic (zimmmermann-kogadeeva-group/GEMsembler): L-lysine degradation VI
Organism: an organism or community that the file does not name
3 reactions and 2 genes.

1. L-2-Aminoadipate-6-semialdehyde:NAD(P)+ 6-oxidoreductase (rxn02224_c0), EC 1.2.1.31
   PPi + alpha-Aminoadipoyl-C6-AMP => ATP + L-2-Aminoadipate  (cytosol)
   Genes: NC_004567.2_544766_550726 and NC_004567.2_537698_546436

2. L-2-Aminoadipate-6-semialdehyde:NAD+ 6-oxidoreductase (rxn02226_c0), EC 1.2.1.31
   H2O + NAD + 2-Aminoadipate 6-semialdehyde <=> 2 H+ + NADH + L-2-Aminoadipate  (cytosol)
   Genes: NC_004567.2_544766_550726 and NC_004567.2_537698_546436

3. L-2-Aminoadipate-6-semialdehyde:NADP+ 6-oxidoreductase (rxn02227_c0), EC 1.2.1.31
   H2O + NADP + 2-Aminoadipate 6-semialdehyde <=> 2 H+ + NADPH + L-2-Aminoadipate  (cytosol)
   Genes: NC_004567.2_544766_550726 and NC_004567.2_537698_546436